Path2Models BMID000000140433: Retinol metabolism
Organism: Brachyspira pilosicoli (strain ATCC BAA-1826 / 95/1000)
2 reactions and 1 gene.
The model assigns no subsystems; reactions are grouped by the KEGG pathway of their KEGG reaction, so a group may be only a fragment of its pathway. Arrows are two-way because the pipeline did not curate directions.

1. retinol:NAD+ oxidoreductase, EC 1.1.1.1, 1.1.1.105
   H(+) + NADH(2-) + retinal <-> all-trans-retinol + NAD(+)  (intracellular)
   Genes: BP951000_RS03850

2. retinol: NADP+ oxidoreductase, EC 1.1.1.-, 1.1.1.105, 1.1.1.300
   H(+) + retinal + NADPH <-> all-trans-retinol + NADP(+)  (intracellular)
   Genes: BP951000_RS03850